Folate biosynthesis in an organism or community that the file does not name
Subsystem of S73_minglc_871_04-11-2021 (andreas-wagner-uzh/community-assembly-2022), a genome-scale metabolic model of an organism or community that the file does not name. It holds 8 reactions.
The model file names no subsystems; reactions are grouped by the subsystem or pathway that their identifiers have in BiGG, VMH, KEGG or MetaCyc, so a group may be only a fragment of its pathway.

- NADPH + H+ + 6-Pyruvoyltetrahydropterin => NADP + 6-Lactoyl-5,6,7,8-tetrahydropterin in the cytosol. 6-Lactoyl-5,6,7,8-tetrahydropterin:NADP+ 2'-oxidoreductase, no gene assigned.
- NADPH + H+ + Dihydrobiopterin <=> NADP + Tetrahydrobiopterin in the cytosol. NADPH:6,7-dihydropteridine oxidoreductase, no gene assigned.
- dhnpt => gcald + 6-hydroxymethyl dihydropterin in the cytosol. 2-Amino-4-hydroxy-6-(D-erythro-1,2,3-trihydroxypropyl)-7,8-, no gene assigned.
- ATP + 6-hydroxymethyl dihydropterin => AMP + 2-Amino-4-hydroxy-6-hydroxymethyl-7-8-dihydropteridinediphosphate in the cytosol. ATP:2-amino-4-hydroxy-6-hydroxymethyl-7,8-dihydropteridine, no gene assigned.
- 4abz + 2-Amino-4-hydroxy-6-hydroxymethyl-7-8-dihydropteridinediphosphate => PPi + dhpt in the cytosol. 2-Amino-4-hydroxy-6-hydroxymethyl-7,8-dihydropteridine-, no gene assigned.
- H2O + Formamidopyrimidine nucleoside triphosphate => for + 2,5-Diaminopyrimidine nucleoside triphosphate in the cytosol. Formamidopyrimidine nucleoside triphosphate 7,8-8,9-dihydrolase, no gene assigned.
- 2,5-Diaminopyrimidine nucleoside triphosphate => 2,5-Diamino-6-(5'-triphosphoryl-3',4'-trihydroxy-2'-oxopentyl)- amino-4-oxopyrimidine in the cytosol. GTP 7,8-8,9-dihydrolase, no gene assigned.
- 2,5-Diamino-6-(5'-triphosphoryl-3',4'-trihydroxy-2'-oxopentyl)- amino-4-oxopyrimidine => H2O + ahdt in the cytosol. 2-Amino-4-hydroxy-6-(erythro-1,2,3-trihydroxypropyl), no gene assigned.